One subsystem of GCA_006742065.1 (dienerlab/2026_strain_course), a genome-scale metabolic model of an organism or community that the file does not name: 22 reactions and 1 gene.

- CoA + 3-Oxoadipyl-CoA => Acetyl-CoA + Succinyl-CoA in the cytosol. Succinyl-CoA:acetyl-CoA C-acyltransferase (EC 2.3.1.16, 2.3.1.9), encoded by AP019716_1_414.
- 2 Acetyl-CoA <=> CoA + Acetoacetyl-CoA in the cytosol. Acetyl-CoA:acetyl-CoA C-acetyltransferase (EC 2.3.1.16, 2.3.1.9), encoded by AP019716_1_414.
- Acetyl-CoA + Propionyl-CoA <=> CoA + 2-Methylacetoacetyl-CoA in the cytosol. acetyl-CoA:propanoyl-CoA 2-C-acetyltransferase (EC 2.3.1.16, 2.3.1.9), encoded by AP019716_1_414.
- Acetyl-CoA + Butyryl-CoA <=> CoA + 3-Oxohexanoyl-CoA in the cytosol. butanoyl-CoA:acetyl-CoA C-butanoyltransferase (EC 2.3.1.16, 2.3.1.9), encoded by AP019716_1_414.
- Acetyl-CoA + Octanoyl-CoA <=> CoA + 3-Oxodecanoyl-CoA in the cytosol. Octanoyl-CoA:acetyl-CoA C-acyltransferase (EC 2.3.1.16, 2.3.1.9), encoded by AP019716_1_414.
- Acetyl-CoA + Myristoyl-CoA <=> CoA + 3-Oxopalmitoyl-CoA in the cytosol. myristoyl-CoA:acetylCoA C-myristoyltransferase (EC 2.3.1.16, 2.3.1.9), encoded by AP019716_1_414.
- Acetyl-CoA + Decanoyl-CoA <=> CoA + 3-Oxododecanoyl-CoA in the cytosol. Decanoyl-CoA:acetyl-CoA C-acyltransferase (EC 2.3.1.16, 2.3.1.9), encoded by AP019716_1_414.
- Acetyl-CoA + Hexanoyl-CoA <=> CoA + 3-Oxooctanoyl-CoA in the cytosol. Hexanoyl-CoA:acetyl-CoA C-acyltransferase (EC 2.3.1.16, 2.3.1.9), encoded by AP019716_1_414.
- CoA + Benzoyl acetyl-CoA <=> H+ + Acetyl-CoA + Benzoyl-CoA in the cytosol. rxn03796 (EC 2.3.1.16, 2.3.1.9), encoded by AP019716_1_414.
- Acetyl-CoA + Acyl-CoA <=> CoA + 3-Oxoacyl-CoA in the cytosol. Acyl-CoA:acetyl-CoA C-acyltransferase (EC 2.3.1.16, 2.3.1.9), encoded by AP019716_1_414.
- Acetyl-CoA + Lauroyl-CoA <=> CoA + 3-Oxotetradecanoyl-CoA in the cytosol. Lauroyl-CoA:acetyl-CoA C-acyltransferase (EC 2.3.1.16, 2.3.1.9), encoded by AP019716_1_414.
- Acetyl-CoA + OPC6-CoA <=> CoA + 3-Oxo-OPC8-CoA in the cytosol. rxn07681 (EC 2.3.1.16, 2.3.1.9), encoded by AP019716_1_414.
- Acetyl-CoA + OPC4-CoA <=> CoA + 3-Oxo-OPC6-CoA in the cytosol. rxn07685 (EC 2.3.1.16, 2.3.1.9), encoded by AP019716_1_414.
- Acetyl-CoA + (+)-7-Isojasmonic acid CoA <=> CoA + 3-Oxo-OPC4-CoA in the cytosol. rxn07689 (EC 2.3.1.16, 2.3.1.9), encoded by AP019716_1_414.
- Acetyl-CoA + (4Z,7Z,10Z,13Z,16Z,19Z)-Docosahexaenoyl-CoA <=> CoA + (6Z,9Z,12Z,15Z,18Z,21Z)-3-Oxotetracosahexa-6,9,12,15,18,21-enoyl-CoA in the cytosol. rxn07727 (EC 2.3.1.16, 2.3.1.9), encoded by AP019716_1_414.
- Acetyl-CoA + (4Z,7Z,10Z,13Z,16Z)-Docosapentaenoyl-CoA <=> CoA + (6Z,9Z,12Z,15Z,18Z)-3-Oxotetracosapenta-6,9,12,15,18-enoyl-CoA in the cytosol. rxn07743 (EC 2.3.1.16, 2.3.1.9), encoded by AP019716_1_414.
- CoA + 7-Methyl-3-oxo-6-octenoyl-CoA <=> Acetyl-CoA + 5-Methylhex-4-enoyl-CoA in the cytosol. 7-methyl-3-oxo-6-octenoyl-CoA:acetyl-CoA C-acyltransferase (EC 2.3.1.16, 2.3.1.9), encoded by AP019716_1_414.
- CoA + 5-Methyl-3-oxo-4-hexenoyl-CoA <=> H+ + Acetyl-CoA + Dimethylacryloyl-CoA in the cytosol. 3-methylcrotonyl-CoA:acetyl-CoA C-acyltransferase (EC 2.3.1.16, 2.3.1.9), encoded by AP019716_1_414.
- Isopentenyldiphosphate <=> DMAPP in the cytosol. Isopentenyl-diphosphate delta3-delta2-isomerase (EC 5.3.3.2), no gene assigned.
- CoA + 3alpha,7alpha-Dihydroxy-5beta-24-oxocholestanoyl-CoA => Propionyl-CoA + Chenodeoxyglycocholoyl-CoA in the cytosol. acetyl-CoA C-acyltransferase, putative / 3-ketoacyl-CoA thiolase, putative (EC 2.3.1.16, 2.3.1.9), encoded by AP019716_1_414.
- CoA + 3-Oxostearoyl-CoA => H+ + Acetyl-CoA + Palmitoyl-CoA in the cytosol. 3-ketoacyl-CoA thiolase (EC 2.3.1.16, 2.3.1.9), encoded by AP019716_1_414.
- Isopentenyl phosphate <=> DMAP in the cytosol. Isopentenyl phosphate isomerase (EC 5.3.3.2), no gene assigned.

Subsystem: mevalonate pathway II (archaea)